One subsystem of iAK692_autotrophy.xml (MEWorkbench/biocomponents), a genome-scale metabolic model of an organism or community that the file does not name: 18 reactions and 20 genes.

- phosphoenolpyruvate + D-erythrose-4-phosphate + H2O => 3-deoxy-D-arabino-heptulosonate-7-phosphate + phosphate in the cytosol. SP0154 (EC 2.5.1.54), encoded by SPLC1_S580120.
- 3-deoxy-D-arabino-heptulosonate-7-phosphate => 3-dehydroquinate + phosphate in the cytosol. SP0155 (EC 4.2.3.4), encoded by (SPLC1_S411650 and SPLC1_S411660) or SPLC1_S101300.
- 3-dehydroquinate => H2O + 3-dehydro-shikimate in the cytosol. SP0156 (EC 4.2.1.10), encoded by SPLC1_S360810.
- NADPH + 3-dehydro-shikimate + H+ <=> NADP+ + shikimate in the cytosol. SP0157 (EC 1.1.1.25), encoded by SPLC1_S101440.
- shikimate + ATP => ADP + shikimate-5-phosphate + H+ in the cytosol. SP0158 (EC 2.7.1.71), encoded by SPLC1_S410910.
- shikimate-5-phosphate + phosphoenolpyruvate <=> phosphate + 5-enolpyruvyl-shikimate-3-phosphate in the cytosol. SP0159 (EC 2.5.1.19), encoded by SPLC1_S270990.
- 5-enolpyruvyl-shikimate-3-phosphate => phosphate + chorismate in the cytosol. SP0160 (EC 4.2.3.5), encoded by SPLC1_S410790.
- chorismate => prephenate in the cytosol. SP0161 (EC 5.4.99.5), encoded by SPLC1_S170680.
- prephenate + NAD+ => p-hydroxyphenylpyruvate + CO2 + NADH in the cytosol. SP0164 (EC 1.3.1.12), encoded by SPLC1_S542660.
- p-hydroxyphenylpyruvate + L-glutamate <=> L-tyrosine + alpha-ketoglutarate in the cytosol. SP0167 (EC 2.6.1.57), encoded by SPLC1_S207840.
- phenylpyruvate + L-glutamate <=> L-phenylalanine + alpha-ketoglutarate in the cytosol. SP0166 (EC 2.6.1.57), encoded by SPLC1_S207840.
- prephenate => phenylpyruvate + H2O + CO2 in the cytosol. SP0165 (EC 4.2.1.51), encoded by SPLC1_S270520.
- chorismate + L-glutamine => L-glutamate + anthranilate + pyruvate + H+ in the cytosol. SP0162 (EC 4.1.3.27), encoded by SPLC1_S550220 or SPLC1_S041140.
- anthranilate + 5-phosphoribosyl 1-pyrophosphate => N-(5'-phosphoribosyl)-anthranilate + diphosphate in the cytosol. SP0171 (EC 2.4.2.18), encoded by SPLC1_S203800.
- N-(5'-phosphoribosyl)-anthranilate => 1-(o-carboxyphenylamino)-1'-deoxyribulose-5'-phosphate in the cytosol. SP0169 (EC 5.3.1.24), encoded by SPLC1_S082030.
- 1-(o-carboxyphenylamino)-1'-deoxyribulose-5'-phosphate => indole-3-glycerol-phosphate + CO2 + H2O in the cytosol. SP0170 (EC 4.1.1.48), encoded by SPLC1_S051450.
- indole-3-glycerol-phosphate + L-serine => D-glyceraldehyde-3-phosphate + H2O + L-tryptophan in the cytosol. SP0168 (EC 4.2.1.20), encoded by SPLC1_S560040 and SPLC1_S510460.
- chorismate + NH4+ => anthranilate + pyruvate + H2O in the cytosol. SP0163 (EC 4.1.3.27), encoded by SPLC1_S550220 or SPLC1_S041140. Closed in the default model.

Genes: SPLC1_S580120, SPLC1_S411650, SPLC1_S411660, SPLC1_S101300, SPLC1_S360810, SPLC1_S101440, SPLC1_S410910, SPLC1_S270990, SPLC1_S410790, SPLC1_S170680, SPLC1_S550220, SPLC1_S041140, SPLC1_S542660, SPLC1_S270520, SPLC1_S207840, SPLC1_S560040, SPLC1_S510460, SPLC1_S082030, SPLC1_S051450, SPLC1_S203800

Subsystem: Tyrosine, Tryptophan, and Phenylalanine Metabolism